agita_genomic (mishakula-group/Dechloromonas_agitata_GSM): icosapentaenoate biosynthesis III (8-desaturase, mammals)
Organism: an organism or community that the file does not name
22 reactions and 2 genes.

1. Butanoate:CoA ligase (AMP-forming), EC 6.2.1.3
   ATP-c0 + CoA-c0 + Butyrate → PPi-c0 + H+-c0 + AMP-c0 + Butyryl-CoA-c0  (cytosol)
   Genes: NZ_KI912532_1_2278586_2280244 or NZ_KI912532_1_615450_613840

2. fatty-acid--CoA ligase (Iso-C16:1), EC 6.2.1.3
   ATP-c0 + CoA-c0 + Fatty acid (Iso-C16-c0 ⇌ PPi-c0 + H+-c0 + AMP-c0 + Iso-C16:1 CoA  (cytosol)
   Genes: NZ_KI912532_1_2278586_2280244 or NZ_KI912532_1_615450_613840

3. fatty-acid--CoA ligase (anteiso-C17:1), EC 6.2.1.3
   ATP-c0 + CoA-c0 + Fatty acid (Anteiso-C17-c0 ⇌ PPi-c0 + H+-c0 + AMP-c0 + Anteiso-C17:1 CoA  (cytosol)
   Genes: NZ_KI912532_1_2278586_2280244 or NZ_KI912532_1_615450_613840

4. fatty-acid--CoA ligase (Iso-C17:1), EC 6.2.1.3
   ATP-c0 + CoA-c0 + Fatty acid (Iso-C17-c0 ⇌ PPi-c0 + H+-c0 + AMP-c0 + Iso-C17:1 CoA  (cytosol)
   Genes: NZ_KI912532_1_2278586_2280244 or NZ_KI912532_1_615450_613840

5. Palmitate:CoA ligase (AMP-forming), EC 6.2.1.3
   ATP-c0 + CoA-c0 + Palmitate-c0 → PPi-c0 + H+-c0 + AMP-c0 + Palmitoyl-CoA-c0  (cytosol)
   Genes: NZ_KI912532_1_2278586_2280244 or NZ_KI912532_1_615450_613840

6. FACOAL170(anteiso), EC 6.2.1.3
   ATP-c0 + CoA-c0 + fa12 → PPi-c0 + AMP-c0 + fa12coa  (cytosol)
   Genes: NZ_KI912532_1_2278586_2280244 or NZ_KI912532_1_615450_613840

7. FACOAL170(ISO), EC 6.2.1.3
   ATP-c0 + CoA-c0 + fa11 → PPi-c0 + AMP-c0 + fa11coa  (cytosol)
   Genes: NZ_KI912532_1_2278586_2280244 or NZ_KI912532_1_615450_613840

8. acyl-coenzyme A ligase, EC 6.2.1.3
   ATP-c0 + CoA-c0 + Myristic acid → PPi-c0 + H+-c0 + AMP-c0 + Myristoyl-CoA-c0  (cytosol)
   Genes: NZ_KI912532_1_2278586_2280244 or NZ_KI912532_1_615450_613840

9. fatty-acid-CoA ligase (decanoate transport via vectoral Co-A coupling), EC 6.2.1.3
   ATP-c0 [cytosol] + CoA-c0 [cytosol] + H+-e0 [extracellular] + Decanoate [extracellular] → PPi-c0 [cytosol] + 2 H+-c0 [cytosol] + AMP-c0 [cytosol] + Decanoyl-CoA-c0 [cytosol]
   Genes: NZ_KI912532_1_2278586_2280244 or NZ_KI912532_1_615450_613840

10. fatty-acid-CoA ligase (dodecanoate transport via vectoral Co-A coupling), EC 6.2.1.3
   ATP-c0 [cytosol] + CoA-c0 [cytosol] + H+-e0 [extracellular] + ddca [extracellular] → PPi-c0 [cytosol] + 2 H+-c0 [cytosol] + AMP-c0 [cytosol] + Lauroyl-CoA-c0 [cytosol]
   Genes: NZ_KI912532_1_2278586_2280244 or NZ_KI912532_1_615450_613840

11. fatty-acid-CoA ligase (tetradecanoate transport via vectoral Co-A coupling), EC 6.2.1.3
   ATP-c0 [cytosol] + CoA-c0 [cytosol] + H+-e0 [extracellular] + Myristic acid [extracellular] → PPi-c0 [cytosol] + 2 H+-c0 [cytosol] + AMP-c0 [cytosol] + Myristoyl-CoA-c0 [cytosol]
   Genes: NZ_KI912532_1_2278586_2280244 or NZ_KI912532_1_615450_613840

12. fatty-acid-CoA ligase (tetradecenoate transport via vectoral Co-A coupling), EC 6.2.1.3
   ATP-c0 [cytosol] + CoA-c0 [cytosol] + H+-e0 [extracellular] + tetradecenoate [extracellular] → PPi-c0 [cytosol] + H+-c0 [cytosol] + AMP-c0 [cytosol] + Tetradecenoyl-CoA [cytosol]
   Genes: NZ_KI912532_1_2278586_2280244 or NZ_KI912532_1_615450_613840

13. fatty-acid-CoA ligase (hexadecanoate transport via vectoral Co-A coupling), EC 6.2.1.3
   ATP-c0 [cytosol] + CoA-c0 [cytosol] + H+-e0 [extracellular] + Palmitate-e0 [extracellular] → PPi-c0 [cytosol] + 2 H+-c0 [cytosol] + AMP-c0 [cytosol] + Palmitoyl-CoA-c0 [cytosol]
   Genes: NZ_KI912532_1_2278586_2280244 or NZ_KI912532_1_615450_613840

14. fatty-acid-CoA ligase (hexadecenoate transport via vectoral Co-A coupling), EC 6.2.1.3
   ATP-c0 [cytosol] + CoA-c0 [cytosol] + H+-e0 [extracellular] + hexadecenoate [extracellular] → PPi-c0 [cytosol] + H+-c0 [cytosol] + AMP-c0 [cytosol] + Hexadecenoyl-CoA [cytosol]
   Genes: NZ_KI912532_1_2278586_2280244 or NZ_KI912532_1_615450_613840

15. fatty-acid-CoA ligase (octadecanoate transport via vectoral Co-A coupling), EC 6.2.1.3
   ATP-c0 [cytosol] + CoA-c0 [cytosol] + H+-e0 [extracellular] + ocdca-e0 [extracellular] → PPi-c0 [cytosol] + 2 H+-c0 [cytosol] + AMP-c0 [cytosol] + strcoa-c0 [cytosol]
   Genes: NZ_KI912532_1_2278586_2280244 or NZ_KI912532_1_615450_613840

16. fatty-acid-CoA ligase (octadecenoate transport via vectoral Co-A coupling), EC 6.2.1.3
   ATP-c0 [cytosol] + CoA-c0 [cytosol] + H+-e0 [extracellular] + octadecenoate [extracellular] → PPi-c0 [cytosol] + H+-c0 [cytosol] + AMP-c0 [cytosol] + Octadecenoyl-CoA [cytosol]
   Genes: NZ_KI912532_1_2278586_2280244 or NZ_KI912532_1_615450_613840

17. fatty-acid-CoA ligase (hexanoate transport via vectoral Co-A coupling), EC 6.2.1.3
   ATP-c0 [cytosol] + CoA-c0 [cytosol] + H+-e0 [extracellular] + Hexanoate-e0 [extracellular] → PPi-c0 [cytosol] + 2 H+-c0 [cytosol] + AMP-c0 [cytosol] + Hexanoyl-CoA [cytosol]
   Genes: NZ_KI912532_1_2278586_2280244 or NZ_KI912532_1_615450_613840

18. fatty-acid-CoA ligase (octanoate transport via vectoral Co-A coupling), EC 6.2.1.3
   ATP-c0 [cytosol] + CoA-c0 [cytosol] + H+-e0 [extracellular] + octanoate-e0 [extracellular] → PPi-c0 [cytosol] + 2 H+-c0 [cytosol] + AMP-c0 [cytosol] + Octanoyl-CoA-c0 [cytosol]
   Genes: NZ_KI912532_1_2278586_2280244 or NZ_KI912532_1_615450_613840

19. octanoyl-CoA ligase, EC 6.2.1.3
   ATP-c0 + CoA-c0 + octanoate-c0 → PPi-c0 + H+-c0 + AMP-c0 + Octanoyl-CoA-c0  (cytosol)
   Genes: NZ_KI912532_1_2278586_2280244 or NZ_KI912532_1_615450_613840

20. acyl-coenzyme A ligase, EC 6.2.1.3
   ATP-c0 + CoA-c0 + ocdca-c0 → PPi-c0 + H+-c0 + AMP-c0 + strcoa-c0  (cytosol)
   Genes: NZ_KI912532_1_2278586_2280244 or NZ_KI912532_1_615450_613840

21. acyl-coenzyme A ligase, EC 6.2.1.3
   ATP-c0 + CoA-c0 + ddca → PPi-c0 + H+-c0 + AMP-c0 + Lauroyl-CoA-c0  (cytosol)
   Genes: NZ_KI912532_1_2278586_2280244 or NZ_KI912532_1_615450_613840

22. fatty-acid--CoA ligase (decanoate), peroxisomal, EC 6.2.1.3
   ATP-c0 + CoA-c0 + Decanoate → PPi-c0 + H+-c0 + AMP-c0 + Decanoyl-CoA-c0  (cytosol)
   Genes: NZ_KI912532_1_2278586_2280244 or NZ_KI912532_1_615450_613840

Genes: NZ_KI912532_1_2278586_2280244, NZ_KI912532_1_615450_613840